Nicotinate and nicotinamide metabolism in Chlorobium phaeobacteroides DSM 266
Subsystem of KBase model GCF_000015125.1, a genome-scale metabolic model of Chlorobium phaeobacteroides DSM 266. It holds 10 reactions and 8 genes.
The model file names no subsystems; reactions are grouped by the subsystem or pathway that their identifiers have in BiGG, VMH, KEGG or MetaCyc, so a group may be only a fragment of its pathway.

reaction | equation | compartment | EC | gene rule | PMID
rxn01646_c0: N-Ribosylnicotinamide:orthophosphate ribosyltransferase | Phosphate + N-Ribosylnicotinamide ⇌ H+ + Nicotinamide + Ribose 1-phosphate | cytosol | 2.4.2.1 | CPHA266_RS03655 | -
rxn01647_c0: Nicotinate D-ribonucleoside:orthophosphate ribosyltransferase | Phosphate + Nicotinate D-ribonucleoside ⇌ H+ + Niacin + Ribose 1-phosphate | cytosol | 2.4.2.1 | CPHA266_RS03655 | -
rxn00077_c0: ATP:NAD+ 2'-phosphotransferase | ATP + NAD ⇌ NADP + ADP + H+ | cytosol | 2.7.1.23 | CPHA266_RS13330 | -
rxn00338_c0: L-aspartate:oxygen oxidoreductase | O2 + L-Aspartate → H2O2 + H+ + Iminoaspartate | cytosol | 1.4.3.16 | CPHA266_RS04215 | -
rxn02988_c0: glycerone phosphate:iminosuccinate alkyltransferase (cyclizing) | Glycerone-phosphate + Iminoaspartate → 2 H2O + Phosphate + Quinolinate | cytosol | 2.5.1.72 | CPHA266_RS04265 | -
rxn02402_c0: Nicotinate-nucleotide:pyrophosphate phosphoribosyltransferase (carboxylating) | H+ + PRPP + Quinolinate → CO2 + PPi + Nicotinate ribonucleotide | cytosol | 2.4.2.19 | CPHA266_RS11870 | -
rxn02155_c0: ATP:nicotinamide-nucleotide adenylyltransferase | ATP + Nicotinate ribonucleotide ⇌ PPi + Deamido-NAD | cytosol | 2.7.7.1, 2.7.7.18 | CPHA266_RS14015 | -
rxn00190_c0: Deamido-NAD+:L-glutamine amido-ligase (AMP-forming) | H2O + ATP + L-Glutamine + Deamido-NAD → NAD + PPi + AMP + L-Glutamate + 2 H+ | cytosol | 6.3.5.1 | CPHA266_RS09745 | -
rxn00138_c0: deamido-NAD+:ammonia ligase (AMP-forming) | ATP + NH3 + Deamido-NAD → NAD + PPi + AMP + 2 H+ | cytosol | 6.3.1.5, 6.3.5.1 | CPHA266_RS04210 | -
rxn02401_c0: ATP:beta-D-ribosylnicotinate 5-phosphotransferase | ATP + Nicotinate D-ribonucleoside → ADP + H+ + Nicotinate ribonucleotide | cytosol | 2.7.1.173, 2.7.1.22 | - | -